One subsystem of BiGGr 562_34018, a genome-scale metabolic model of Escherichia coli (genome 562.34018): 39 reactions and 16 genes.
The model file names no subsystems; reactions are grouped by the subsystem or pathway that their identifiers have in BiGG, VMH, KEGG or MetaCyc, so a group may be only a fragment of its pathway.

1. Guanine transport via diffusion (extracellular to periplasm)
   guanine [extracellular space] <=> guanine [periplasm]
   Genes: NCNIDKKO_02015

2. inosine transport via diffusion (extracellular to periplasm)
   inosine [extracellular space] <=> inosine [periplasm]
   Genes: NCNIDKKO_02015

3. maltoseMaltotriose transport via diffusion (extracellular to periplasm) irreversible
   maltose [extracellular space] => maltose [periplasm]
   Genes: NCNIDKKO_05513

4. deoxyuridine transport via diffusion (extracellular to periplasm)
   2'-deoxyuridine [extracellular space] <=> 2'-deoxyuridine [periplasm]
   Genes: NCNIDKKO_02015

5. aerobactin secretion (to extracellular)
   aerobactinate(3-) [periplasm] + hydron [periplasm] => aerobactinate(3-) [extracellular space] + hydron [cytosol]

6. uridine transport via diffusion (extracellular to periplasm)
   uridine [extracellular space] <=> uridine [periplasm]
   Genes: NCNIDKKO_02015

7. protoheme transport irreversible out via diffusion (periplasm to extracellular)
   ferroheme b(2-) [periplasm] => ferroheme b(2-) [extracellular space]

8. adenosine transport via diffusion (extracellular to periplasm)
   adenosine [extracellular space] <=> adenosine [periplasm]
   Genes: NCNIDKKO_02015

9. deoxyadenosine transport via diffusion (extracellular to periplasm)
   2'-deoxyadenosine [extracellular space] <=> 2'-deoxyadenosine [periplasm]
   Genes: NCNIDKKO_02015

10. deoxycytidine transport via diffusion (extracellular to periplasm)
   2'-deoxycytidine [extracellular space] <=> 2'-deoxycytidine [periplasm]
   Genes: NCNIDKKO_02015

11. N-acetylneuraminate transport via diffusion (extracellular to periplasm)
   N-acetyl-beta-neuraminate [extracellular space] <=> N-acetyl-beta-neuraminate [periplasm]
   Genes: NCNIDKKO_01421 or NCNIDKKO_02590 or NCNIDKKO_04334

12. copper transport out via proton antiport
   copper(1+) [cytosol] + hydron [extracellular space] => copper(1+) [extracellular space] + hydron [cytosol]
   Genes: NCNIDKKO_02182 and NCNIDKKO_02185 and NCNIDKKO_02183 and NCNIDKKO_02186

13. myo-inositol phosphate transport via diffusion (extracellular to periplasm)
   myo-inositol hexakisphosphate(12-) [extracellular space] => myo-inositol hexakisphosphate(12-) [periplasm]

14. Chloramphenicol transport via TolC system
   chloramphenicol [periplasm] + hydron [periplasm] => chloramphenicol [extracellular space] + hydron [cytosol]
   Genes: (NCNIDKKO_02087 and NCNIDKKO_00800 and NCNIDKKO_04619) or (NCNIDKKO_02087 and NCNIDKKO_00800 and NCNIDKKO_02086)

15. Minocycline transport via TolC system
   hydron [periplasm] + minocycline zwitterion [periplasm] => hydron [cytosol] + minocycline zwitterion [extracellular space]
   Genes: (NCNIDKKO_02087 and NCNIDKKO_00800 and NCNIDKKO_04619) or (NCNIDKKO_02087 and NCNIDKKO_00800 and NCNIDKKO_02086)

16. Doxorubicin transport via TolC system
   doxorubicin [periplasm] + hydron [periplasm] => doxorubicin [extracellular space] + hydron [cytosol]
   Genes: (NCNIDKKO_02087 and NCNIDKKO_00800 and NCNIDKKO_02086) or (NCNIDKKO_02087 and NCNIDKKO_00800 and NCNIDKKO_04619)

17. Tetracycline transport via TolC system
   hydron [periplasm] + tetracycline zwitterion [periplasm] => hydron [cytosol] + tetracycline zwitterion [extracellular space]
   Genes: (NCNIDKKO_02087 and NCNIDKKO_00800 and NCNIDKKO_04619) or (NCNIDKKO_02087 and NCNIDKKO_00800 and NCNIDKKO_02086)

18. Methane Transport(extracellular via diffusion)
   methane [extracellular space] <=> methane [periplasm]

19. 2-Deoxy-D-glucose transport via diffusion (extracellular)
   2-deoxy-D-glucopyranose [extracellular space] <=> 2-deoxy-D-glucopyranose [periplasm]
   Genes: NCNIDKKO_03262 or NCNIDKKO_01843 or NCNIDKKO_04334 or NCNIDKKO_02590

20. Ai2 transport, outer membrane
   (2R,4S)-2-methyltetrahydrofuran-2,3,3,4-tetrol [extracellular space] <=> (2R,4S)-2-methyltetrahydrofuran-2,3,3,4-tetrol [periplasm]
   Genes: NCNIDKKO_04334 or NCNIDKKO_02590 or NCNIDKKO_01843 or NCNIDKKO_03262

21. cesium transport via diffusion
   caesium(1+) [extracellular space] <=> caesium(1+) [periplasm]
   Genes: NCNIDKKO_02590 or NCNIDKKO_04334 or NCNIDKKO_01843 or NCNIDKKO_03262

22. methylphosphonic acid transport via diffusion (extracellular to periplasm)
   methylphosphonate(1-) [extracellular space] <=> methylphosphonate(1-) [periplasm]
   Genes: NCNIDKKO_02590 or NCNIDKKO_01843 or NCNIDKKO_04334 or NCNIDKKO_03262

23. p-aminobenzoyl glutamate transport via diffusion (extracellular to periplasm)
   N-(4-aminobenzoyl)-L-glutamate [extracellular space] <=> N-(4-aminobenzoyl)-L-glutamate [periplasm]
   Genes: NCNIDKKO_01843 or NCNIDKKO_03262 or NCNIDKKO_04334 or NCNIDKKO_02590

24. Fatty acid (dodecanoate) transport via facilitated irreversible diffusion (extracellular to periplasm)
   dodecanoate [extracellular space] => dodecanoate [periplasm]
   Genes: GAP

25. Tetradecanoate transport via facilitated irreversible diffusion (extracellular to periplasm)
   tetradecanoate [extracellular space] => tetradecanoate [periplasm]
   Genes: GAP

26. Hexadecanoate transport via facilitated irreversible diffusion (extracellular to periplasm)
   hexadecanoate [extracellular space] => hexadecanoate [periplasm]
   Genes: GAP

27. Octadecanoate transport via facilitated irreversible diffusion (extracellular to periplasm)
   octadecanoate [extracellular space] => octadecanoate [periplasm]
   Genes: GAP

28. Octadecenoate (n-C18:1) transport via facilitated irreversible diffusion (extracellular to periplasm)
   oleate [extracellular space] => oleate [periplasm]
   Genes: GAP

29. Tetradecenoate transport via facilitated irreversible diffusion (extracellular to periplasm)
   myristoleate [extracellular space] => myristoleate [periplasm]
   Genes: GAP

30. Hexadecenoate transport via facilitated irreversible diffusion (extracellular to periplasm)
   palmitoleate [extracellular space] => palmitoleate [periplasm]
   Genes: GAP

31. 2,3-dihydroxypropane 1-sulfonate transport via diffusion
   3-sulfopropanediol(1-) [extracellular space] <=> 3-sulfopropanediol(1-) [periplasm]
   Genes: GAP

32. sulphoquinovose transport via diffusion
   6-sulfo-alpha-D-quinovose(1-) [extracellular space] <=> 6-sulfo-alpha-D-quinovose(1-) [periplasm]
   Genes: GAP

33. Cob(1)alamin transport via ton system (extermal)
   cob(I)alamin(1-) [extracellular space] + hydron [periplasm] => cob(I)alamin(1-) [periplasm] + hydron [cytosol]
   Genes: GAP

34. Cobinamide transport via ton system (extermal)
   cobinamide [extracellular space] + hydron [periplasm] => cobinamide [periplasm] + hydron [cytosol]
   Genes: GAP

35. Adenosylcobalimin transport via ton system (extermal)
   cobamamide [extracellular space] + hydron [periplasm] => cobamamide [periplasm] + hydron [cytosol]
   Genes: GAP

36. Novobiocin transport via TolC system
   hydron [periplasm] + novobiocin [periplasm] => hydron [cytosol] + novobiocin [extracellular space]
   Genes: (NCNIDKKO_02087 and NCNIDKKO_00800 and NCNIDKKO_04619) or (NCNIDKKO_02087 and NCNIDKKO_00800 and NCNIDKKO_02086)

37. Novobiocin transport via diffusion (extracellular to periplasm)
   novobiocin [extracellular space] <=> novobiocin [periplasm]
   Genes: none (spontaneous)

38. Rifampin transport via TolC system
   hydron [periplasm] + rifampicin [periplasm] => hydron [cytosol] + rifampicin [extracellular space]
   Genes: (NCNIDKKO_02087 and NCNIDKKO_00800 and NCNIDKKO_02086) or (NCNIDKKO_02087 and NCNIDKKO_00800 and NCNIDKKO_04619)

39. Rifampin transport via diffusion (extracellular to periplasm)
   rifampicin [extracellular space] <=> rifampicin [periplasm]
   Genes: none (spontaneous)

Subsystem: Transport, Outer Membrane